A KEGG organism pathway
Organism: Bartonella henselae BM1374165 (Prokaryotes > Bacteria > Alphaproteobacteria > Bartonella)
Projected from a reference pathway through KEGG orthologs, so not all of it need apply to this organism.

Reactions
L-Histidine => Urocanate. L-Histidine <=> Urocanate + Ammonia (R01168, EC 4.3.1.3). Catalysed by histidine ammonia-lyase: hutH (BM1374165_00638).
L-Glutamate + L-Cysteine => gamma-L-Glutamyl-L-cysteine. ATP + L-Glutamate + L-Cysteine <=> ADP + Orthophosphate + gamma-L-Glutamyl-L-cysteine (R00894, EC 6.3.2.2). Catalysed by glutamate---cysteine ligase: gshA (BM1374165_00376).
Imidazole-4-acetaldehyde => Imidazole-4-acetate. Imidazole-4-acetaldehyde + NAD+ + H2O <=> Imidazole-4-acetate + NADH + H+ (R04065, EC 1.2.1.3). Catalysed by aldehyde dehydrogenase (NAD+): aldA (BM1374165_00361).

Name of this pathway: Histidine metabolism - Bartonella henselae BM1374165
KEGG pathway bhs00340
Class: Metabolism > Amino acid metabolism
